Pentose phosphate pathway in Apilactobacillus kunkeei
Subsystem of Lactobacillus kunkeei strain LAdo (Tjmoutinho/Lactobacillus), a genome-scale metabolic model of Apilactobacillus kunkeei. It holds 11 reactions and 10 genes.
The model file names no subsystems; reactions are grouped by the subsystem or pathway that their identifiers have in BiGG, VMH, KEGG or MetaCyc, so a group may be only a fragment of its pathway.

reaction | equation | compartment | EC | gene rule | PMID
beta-D-Glucose:NAD+ 1-oxoreductase | NAD + beta-D-Glucose <-> NADH + H+ + Gluconolactone | cytosol | 1.1.1.118, 1.1.1.47 | 148814_._14_._peg_._383 or 148814_._14_._peg_._383 | -
beta-D-Glucose:NADP+ 1-oxoreductase | NADP + beta-D-Glucose <-> NADPH + H+ + Gluconolactone | cytosol | 1.1.1.119, 1.1.1.47 | 148814_._14_._peg_._383 or 148814_._14_._peg_._383 | -
ATP:2-dehydro-3-deoxy-D-gluconate 6-phosphotransferase | ATP + 2-keto-3-deoxygluconate <-> ADP + H+ + 2-Keto-3-deoxy-6-phosphogluconate | cytosol | 2.7.1.178, 2.7.1.45 | 148814_._14_._peg_._1069 | -
ATP:D-Gluconate 6-phosphotransferase | ATP + GLCN <-> ADP + H+ + 6-Phospho-D-gluconate | cytosol | 2.7.1.12 | 148814_._14_._peg_._892 or 148814_._14_._peg_._892 | -
6-Phospho-D-gluconate:NADP+ 2-oxidoreductase (decarboxylating) | NADP + 6-Phospho-D-gluconate -> NADPH + CO2 + D-Ribulose5-phosphate | cytosol | 1.1.1.351, 1.1.1.44 | 148814_._14_._peg_._66 | -
D-Ribulose-5-phosphate 3-epimerase | D-Ribulose5-phosphate <-> D-Xylulose5-phosphate | cytosol | 5.1.3.1 | 148814_._14_._peg_._644 | -
D-Xylulose 5-phosphate D-glyceraldehyde-3-phosphate-lyase (adding phosphate; acetyl-phosphate-forming) | Phosphate + D-Xylulose5-phosphate -> H2O + Glyceraldehyde3-phosphate + Acetylphosphate | cytosol | 4.1.2.22, 4.1.2.9 | 148814_._14_._peg_._148 | -
D-ribose-5-phosphate aldose-ketose-isomerase | D-Ribulose5-phosphate -> ribose-5-phosphate | cytosol | 5.3.1.6 | - | -
ATP:D-ribose-5-phosphate diphosphotransferase | ATP + ribose-5-phosphate <-> AMP + H+ + PRPP | cytosol | 2.7.6.1 | 148814_._14_._peg_._253 or 148814_._14_._peg_._824 | -
beta-D-Glucose-6-phosphate:NADP+ 1-oxoreductase | NADP + beta-D-Glucose 6-phosphate <-> NADPH + H+ + 6-phospho-D-glucono-1-5-lactone | cytosol | 1.1.1.49 | 148814_._14_._peg_._67 | -
6-Phospho-D-glucono-1,5-lactone lactonohydrolase | H2O + 6-phospho-D-glucono-1-5-lactone -> H+ + 6-Phospho-D-gluconate | cytosol | 3.1.1.31 | 148814_._14_._peg_._1029 | -